Organism: Caenorhabditis elegans
Category: Metabolic

Summary:
A triglyceride (TG, triacylglycerol, TAG, or triacylglyceride) is an ester derived from glycerol and three fatty acids. Triglycerides are the main constituents of body fat in humans and other animals, as well as vegetable fat (Wikipedia). De novo biosynthesis of triglycerides is also known as the phosphatidic acid pathway. All membrane-localized enzymes are coloured dark green in the image. First, dihydroxyacetone phosphate (or glycerone phosphate) from glycolysis is used by the cytoplasmic enzyme glycerol-3-phosphate dehydrogenase [NAD(+)] to synthesize sn-glycerol 3-phosphate. Second, the mitochondrial outer membrane enzyme glycerol-3-phosphate acyltransferase esterifies an acyl-group to the sn-1 position of sn-glycerol 3-phosphate to form 1-acyl-sn-glycerol 3-phosphate (lysophosphatidic acid or LPA). The next three steps are localized to the endoplasmic reticulum membrane. The enzyme 1-acyl-sn-glycerol-3-phosphate acyltransferase converts LPA into phosphatidic acid (1,2-diacyl-sn-glycerol 3-phosphate) by esterifying an acyl-group to the sn-2 position of the glycerol backbone. Next, phosphatidate phosphatase catalyzes the conversion of phosphatidic acid into diacylglycerol. Last, the enzyme diacylglycerol O-acyltransferase synthesizes triacylglycerol from diacylglycerol and a fatty acyl-CoA.

Reactions and transport:
1. NADH + Dihydroxyacetone phosphate + Hydrogen Ion => NAD + Glycerol 3-phosphate; catalysed by Glycerol-3-phosphate dehydrogenase [NAD(+)], cytoplasmic (gpdh-2)
2. Isopentadecanoyl-CoA + Glycerol 3-phosphate => Coenzyme A + LPA(i-15:0/0:0); catalysed by Probable glycerol-3-phosphate acyltransferase, mitochondrial (acl-6)
3. Transport: LPA(i-15:0/0:0) [Mitochondrial Outer Membrane] => LPA(i-15:0/0:0) [Endoplasmic Reticulum Membrane]
4. LPA(i-15:0/0:0) + Palmitoleyl-CoA => Coenzyme A + PA(i-15:0/16:1(9Z)); catalysed by Putative 1-acyl-sn-glycerol-3-phosphate acyltransferase acl-1 (acl-1)
5. Water + PA(i-15:0/16:1(9Z)) => Phosphate + DG(i-15:0/16:1(9Z)/0:0); catalysed by LiPIN (Mammalian lipodystrophy associated) homolog (lpin-1)
6. Oleoyl-CoA + DG(i-15:0/16:1(9Z)/0:0) => Coenzyme A + TG(i-15:0/16:1(9Z)/18:1(9Z)); catalysed by O-acyltransferase (mboa-2)

Linked pathways:
Glycolysis via Dihydroxyacetone phosphate

Proteins:
Probable glycerol-3-phosphate dehydrogenase 2 (gpdh-2, P34517); O-acyltransferase (mboa-2, Q9NCE1); LiPIN (Mammalian lipodystrophy associated) homolog (lpin-1, Q9XXT5); Putative 1-acyl-sn-glycerol-3-phosphate acyltransferase acl-1 (acl-1, Q93841); Probable glycerol-3-phosphate acyltransferase, mitochondrial (acl-6, Q22949)

Metabolites:
Coenzyme A; DG(i-15:0/16:1(9Z)/0:0); Dihydroxyacetone phosphate; Glycerol 3-phosphate; Hydrogen Ion; Isopentadecanoyl-CoA; LPA(i-15:0/0:0); NAD; NADH; Oleoyl-CoA; PA(i-15:0/16:1(9Z)); Palmitoleyl-CoA; Phosphate; TG(i-15:0/16:1(9Z)/18:1(9Z)); Water

Pathway: De Novo Triacylglycerol Biosynthesis TG(i-15:0/16:1(9Z)/18:1(9Z)) (SMP0085622, PW086641)